A KEGG organism pathway
Organism: Salmonella enterica subsp. enterica serovar Typhimurium DT104 (Prokaryotes > Bacteria > Enterobacteria > Salmonella)
Derived from the reference map by orthology, which does not show that the pathway is active here.

Reaction sequence 1
Step 1: D-Glucose 1-phosphate => ADP-glucose. ATP + D-Glucose 1-phosphate <=> Diphosphate + ADP-glucose (R00948, EC 2.7.7.27). Catalysed by glucose-1-phosphate adenylyltransferase: glgC (DT104_35191).
Step 2: ADP-glucose => Amylose. ADP-glucose + Amylose <=> ADP + Amylose (R02421, EC 2.4.1.21). Catalysed by starch synthase: glgA (DT104_35181).
Step 3: Amylose <=> Starch (R02110, EC 2.4.1.18). Catalysed by 1,4-alpha-glucan branching enzyme: glgB (DT104_35211).
Step 4: Starch => Maltodextrin. Starch + n H2O <=> (n+1) Maltodextrin (R11261, EC 3.2.1.68). Catalysed by isoamylase: DT104_15281.
Step 5: Maltodextrin <=> 1-alpha-D-[(1->4)-alpha-D-Glucosyl](n-1)-alpha-D-glucopyranoside (R01824, EC 5.4.99.15). Catalysed by (1->4)-alpha-D-glucan 1-alpha-D-glucosylmutase: DT104_15291.
Step 6: 1-alpha-D-[(1->4)-alpha-D-Glucosyl](n-1)-alpha-D-glucopyranoside => alpha,alpha-Trehalose. 1-alpha-D-[(1->4)-alpha-D-Glucosyl](n-1)-alpha-D-glucopyranoside + H2O <=> alpha,alpha-Trehalose + Maltodextrin (R11256, EC 3.2.1.141). Catalysed by maltooligosyltrehalose trehalohydrolase: DT104_15301.

Reaction sequence 2
Step 1: Starch => D-Glucose 1-phosphate. Starch + Orthophosphate <=> Amylose + D-Glucose 1-phosphate (R02111, EC 2.4.1.1). Catalysed by glycogen phosphorylase: malP (DT104_34981), glgP (DT104_35171); 4-alpha-glucanotransferase: malQ (DT104_34971); glycogen debranching enzyme: glgX (DT104_35201).
Step 2: D-Glucose 1-phosphate <=> D-Glucose 6-phosphate (R08639, EC 5.4.2.2). Catalysed by phosphoglucomutase: pgm (DT104_07211).

Further reactions
* D-Glucose 1-phosphate => UDP-glucose. UTP + D-Glucose 1-phosphate <=> Diphosphate + UDP-glucose (R00289, EC 2.7.7.9). Catalysed by UTP--glucose-1-phosphate uridylyltransferase: galU (DT104_17221), galF (DT104_21571).
* D-Glucose 1-phosphate => CDP-glucose. CTP + D-Glucose 1-phosphate <=> Diphosphate + CDP-glucose (R00956, EC 2.7.7.33). Catalysed by glucose-1-phosphate cytidylyltransferase: rfbF (DT104_21511).
* D-Glucose => D-Glucose 6-phosphate. ATP + D-Glucose <=> ADP + D-Glucose 6-phosphate (R00299, EC 2.7.1.2). Catalysed by glucokinase: glk (DT104_24611).
* alpha,alpha-Trehalose => D-Glucose. alpha,alpha-Trehalose + H2O <=> 2 D-Glucose (R00010, EC 3.2.1.28). Catalysed by alpha,alpha-trehalase: treA (DT104_17641), treF (DT104_35861).
* D-Glucose 6-phosphate <=> D-Fructose 6-phosphate (R00771, EC 5.3.1.9). Catalysed by glucose-6-phosphate isomerase: pgi (DT104_42151); glucose-6-phosphate isomerase, archaeal: DT104_27591.
* UDP-glucose + D-Glucose 6-phosphate => alpha,alpha'-Trehalose 6-phosphate. UDP-glucose + alpha-D-Glucose 6-phosphate <=> UDP + alpha,alpha'-Trehalose 6-phosphate (R02737, EC 2.4.1.15). Catalysed by trehalose 6-phosphate synthase: otsA (DT104_19441).
* alpha,alpha'-Trehalose 6-phosphate => D-Glucose + D-Glucose 6-phosphate. H2O + alpha,alpha'-Trehalose 6-phosphate <=> D-Glucose + D-Glucose 6-phosphate (R00837, EC 3.2.1.93). Catalysed by trehalose-6-phosphate hydrolase: treC (DT104_44421).
* alpha,alpha'-Trehalose 6-phosphate => alpha,alpha-Trehalose. alpha,alpha'-Trehalose 6-phosphate + H2O <=> alpha,alpha-Trehalose + Orthophosphate (R02778, EC 3.1.3.12). Catalysed by trehalose 6-phosphate phosphatase: otsB (DT104_19451).
* alpha,alpha-Trehalose => alpha,alpha'-Trehalose 6-phosphate. alpha,alpha-Trehalose + Protein N(pi)-phospho-L-histidine <=> alpha,alpha'-Trehalose 6-phosphate + Protein histidine (R02780, EC 2.7.1.201). Catalysed by sugar PTS system EIIA component: crr (DT104_24861).
* Cellobiose => D-Glucose. Cellobiose + H2O <=> 2 D-Glucose (R00306, EC 3.2.1.21). Catalysed by beta-glucosidase: bglX (DT104_22261).
* Cellobiose => 6-Phospho-beta-D-glucosyl-(1,4)-D-glucose. Protein N(pi)-phospho-L-histidine + Cellobiose <=> Protein histidine + 6-Phospho-beta-D-glucosyl-(1,4)-D-glucose (R11172, EC 2.7.1.205). Catalysed by cellobiose PTS system EIIA component: celC (DT104_12901); cellobiose PTS system EIIB component: celA (DT104_12881); cellobiose PTS system EIIC component: celB (DT104_12891).
* 6-Phospho-beta-D-glucosyl-(1,4)-D-glucose => D-Glucose 6-phosphate + D-Glucose. 6-Phospho-beta-D-glucosyl-(1,4)-D-glucose + H2O <=> D-Glucose + D-Glucose 6-phosphate (R00839, EC 3.2.1.86). Catalysed by 6-phospho-beta-glucosidase: celF (DT104_12921); 6-phospho-beta-glucosidase: bglA (DT104_30471), DT104_37591.
* Cellodextrin => Cellobiose + D-Glucose. Cellodextrin + (n-2) H2O <=> (n-2) D-Glucose + Cellobiose (R02887, EC 3.2.1.21). Catalysed by beta-glucosidase: bglX.
* Starch <=> Dextrin + Maltose (R02112, EC 3.2.1.1). Catalysed by alpha-amylase: amyA (DT104_19751), malS (DT104_36471).
* Maltose => D-Glucose. Maltose + H2O <=> 2 D-Glucose (R00028, EC 3.2.1.20). Catalysed by alpha-glucosidase: malZ (DT104_04461).
* Maltose => Maltose 6'-phosphate. Protein N(pi)-phospho-L-histidine + Maltose <=> Protein histidine + Maltose 6'-phosphate (R04111, EC 2.7.1.208). Catalysed by sugar PTS system EIIA component: crr.
* Maltose => D-Glucose + Amylose. Amylose + n D-Glucose <=> n Maltose (R05196, EC 2.4.1.25). Catalysed by 4-alpha-glucanotransferase: malQ.
* Maltodextrin => Maltose. Maltodextrin + H2O <=> Maltose (R11262, EC 3.2.1.1). Catalysed by alpha-amylase: amyA, malS.
* Sucrose => D-Glucose + D-Fructose. Sucrose + H2O <=> D-Fructose + D-Glucose (R00801, EC 3.2.1.20). Catalysed by alpha-glucosidase: malZ.
* D-Fructose => D-Fructose 6-phosphate. ATP + D-Fructose <=> ADP + D-Fructose 6-phosphate (R00760, EC 2.7.1.4). Catalysed by fructokinase: yajF (DT104_04371).
* Sucrose => Sucrose 6-phosphate. Sucrose + Protein N(pi)-phospho-L-histidine <=> Sucrose 6-phosphate + Protein histidine (R00811, EC 2.7.1.211). Catalysed by sucrose PTS system EIIBCA or EIIBC component: DT104_26211.
* UDP-glucose => Cellulose. UDP-glucose + Cellulose <=> UDP + Cellulose (R02889, EC 2.4.1.12). Catalysed by cellulose synthase (UDP-forming): yhjO (DT104_36021).
* beta-D-Glucoside => D-Glucose. beta-D-Glucoside + H2O <=> D-Glucose + ROH (R03527, EC 3.2.1.21). Catalysed by beta-glucosidase: bglX.

The pathway described above: Starch and sucrose metabolism - Salmonella enterica subsp. enterica serovar Typhimurium DT104
KEGG pathway send00500
Class: Metabolism > Carbohydrate metabolism

Modules complete in this genome
* Trehalose biosynthesis, D-glucose-1P => trehalose (M00565)
* Glycogen degradation, glycogen => glucose-6P (M00855)
* Glycogen biosynthesis, glucose-1P => glycogen/starch (M00854)
